Pathway: 2-Oxocarboxylic acid metabolism - Ignicoccus islandicus
KEGG pathway iis01210
Organism: Ignicoccus islandicus (Prokaryotes > Archaea > Thermoproteota > Ignicoccus)
Genes are placed on KEGG's reference pathway by orthology. The organism may not use every step.
Class: Pathway map

## Lysine biosynthesis, mediated by LysW, 2-aminoadipate => lysine (module M00031, complete in this genome)
1. L-2-Aminoadipate => LysW-gamma-L-alpha-aminoadipate. L-2-Aminoadipate + alpha-Aminoadipate carrier protein LysW + ATP <=> LysW-gamma-L-alpha-aminoadipate + ADP + Orthophosphate (R09775, EC 6.3.2.43). Catalysed by [lysine-biosynthesis-protein LysW]---L-2-aminoadipate ligase: EYM_02245.
2. LysW-gamma-L-alpha-aminoadipate => LysW-gamma-L-alpha-aminoadipyl 6-phosphate. LysW-gamma-L-alpha-aminoadipate + ATP <=> LysW-gamma-L-alpha-aminoadipyl 6-phosphate + ADP (R09776, EC 2.7.2.17). Catalysed by [amino group carrier protein]-L-2-aminoadipate/L-glutamate 6-kinase: EYM_06110.
3. LysW-gamma-L-alpha-aminoadipyl 6-phosphate => LysW-gamma-L-alpha-aminoadipate 6-semialdehyde. LysW-gamma-L-alpha-aminoadipyl 6-phosphate + NADPH + H+ <=> LysW-gamma-L-alpha-aminoadipate 6-semialdehyde + NADP+ + Orthophosphate (R09777, EC 1.2.1.103). Catalysed by [amino group carrier protein]-6-phospho-L-2-aminoadipate/5-phospho-L-glutamate reductase: EYM_02375.
4. LysW-gamma-L-alpha-aminoadipate 6-semialdehyde => LysW-gamma-L-lysine. LysW-gamma-L-alpha-aminoadipate 6-semialdehyde + L-Glutamate <=> LysW-gamma-L-lysine + 2-Oxoglutarate (R09778, EC 2.6.1.118). Catalysed by [amino-group carrier protein]-gamma-(L-lysyl/L-ornithyl)-L-glutamate aminotransferase: EYM_01870.
5. LysW-gamma-L-lysine => L-Lysine. LysW-gamma-L-lysine + H2O <=> L-Lysine + alpha-Aminoadipate carrier protein LysW (R09779, EC 3.5.1.130). Catalysed by [amino group carrier protein]-lysine/ornithine hydrolase: EYM_06525.

## Ornithine biosynthesis, mediated by LysW, glutamate => ornithine (module M00763, complete in this genome)
1. L-Glutamate => LysW-L-glutamate. L-Glutamate + alpha-Aminoadipate carrier protein LysW + ATP <=> LysW-L-glutamate + ADP + Orthophosphate (R10929, EC 6.3.2.60). Catalysed by glutamate---[amino group carrier protein] ligase: EYM_00645.
2. LysW-L-glutamate => LysW-L-glutamyl 5-phosphate. LysW-L-glutamate + ATP <=> LysW-L-glutamyl 5-phosphate + ADP (R10930, EC 2.7.2.19). Catalysed by [amino group carrier protein]-L-2-aminoadipate/L-glutamate 6-kinase: EYM_06110.
3. LysW-L-glutamyl 5-phosphate => LysW-L-glutamate 5-semialdehyde. LysW-L-glutamyl 5-phosphate + NADPH + H+ <=> LysW-L-glutamate 5-semialdehyde + NADP+ + Orthophosphate (R10931, EC 1.2.1.106). Catalysed by [amino group carrier protein]-6-phospho-L-2-aminoadipate/5-phospho-L-glutamate reductase: EYM_02375.
4. LysW-L-glutamate 5-semialdehyde => LysW-L-ornithine. LysW-L-glutamate 5-semialdehyde + L-Glutamate <=> LysW-L-ornithine + 2-Oxoglutarate (R10932, EC 2.6.1.-). Catalysed by [amino-group carrier protein]-gamma-(L-lysyl/L-ornithyl)-L-glutamate aminotransferase: EYM_01870.
5. LysW-L-ornithine => L-Ornithine. LysW-L-ornithine + H2O <=> L-Ornithine + alpha-Aminoadipate carrier protein LysW (R10933, EC 3.5.1.132). Catalysed by [amino group carrier protein]-lysine/ornithine hydrolase: EYM_06525.

## Leucine biosynthesis, 2-oxoisovalerate => 2-oxoisocaproate (module M00432, complete in this genome)
1. 3-Methyl-2-oxobutanoic acid + Acetyl-CoA => alpha-Isopropylmalate. alpha-Isopropylmalate + CoA <=> Acetyl-CoA + 3-Methyl-2-oxobutanoic acid + H2O (R01213, EC 2.3.3.13). Catalysed by 2-isopropylmalate synthase: EYM_01835, EYM_05555, EYM_06375.
2. alpha-Isopropylmalate => (2R,3S)-3-Isopropylmalate. alpha-Isopropylmalate <=> 2-Isopropylmaleate + H2O (R03968, EC 4.2.1.33). Catalysed by 3-isopropylmalate/(R)-2-methylmalate dehydratase large subunit: EYM_03755, EYM_03885; 3-isopropylmalate/(R)-2-methylmalate dehydratase small subunit: EYM_00620, EYM_05675. Then: (2R,3S)-3-Isopropylmalate <=> 2-Isopropylmaleate + H2O (R04001, EC 4.2.1.33). Catalysed by 3-isopropylmalate/(R)-2-methylmalate dehydratase large subunit: EYM_03755, EYM_03885; 3-isopropylmalate/(R)-2-methylmalate dehydratase small subunit: EYM_00620, EYM_05675.
3. (2R,3S)-3-Isopropylmalate => 4-Methyl-2-oxopentanoate. (2R,3S)-3-Isopropylmalate + NAD+ <=> (2S)-2-Isopropyl-3-oxosuccinate + NADH + H+ (R04426, EC 1.1.1.85). Catalysed by 3-isopropylmalate dehydrogenase: EYM_06380. Then: 4-Methyl-2-oxopentanoate + CO2 <=> (2S)-2-Isopropyl-3-oxosuccinate (R01652). Non-enzymatic.

## Valine/isoleucine biosynthesis, pyruvate => valine / 2-oxobutanoate => isoleucine (module M00019, partly present)
1. Pyruvate => (S)-2-Acetolactate. (S)-2-Acetolactate + CO2 <=> 2 Pyruvate (R00226, EC 2.2.1.6). Catalysed by acetolactate synthase I/II/III large subunit: EYM_07325; acetolactate synthase II small subunit: EYM_07320.
2. (S)-2-Acetolactate <=> 3-Hydroxy-3-methyl-2-oxobutanoic acid (R05071, EC 1.1.1.86). Catalysed by ketol-acid reductoisomerase: EYM_04685.
3. 3-Hydroxy-3-methyl-2-oxobutanoic acid => (R)-2,3-Dihydroxy-3-methylbutanoate. (R)-2,3-Dihydroxy-3-methylbutanoate + NADP+ <=> 3-Hydroxy-3-methyl-2-oxobutanoic acid + NADPH + H+ (R04440, EC 1.1.1.86). Catalysed by ketol-acid reductoisomerase: EYM_04685.
- Alternative to steps 2-3: (S)-2-Acetolactate => (R)-2,3-Dihydroxy-3-methylbutanoate. (R)-2,3-Dihydroxy-3-methylbutanoate + NADP+ <=> (S)-2-Acetolactate + NADPH + H+ (R04439, EC 1.1.1.86). Catalysed by ketol-acid reductoisomerase: EYM_04685.
4. (R)-2,3-Dihydroxy-3-methylbutanoate => 3-Methyl-2-oxobutanoic acid. (R)-2,3-Dihydroxy-3-methylbutanoate <=> 3-Methyl-2-oxobutanoic acid + H2O (R04441, EC 4.2.1.9). Catalysed by dihydroxy-acid dehydratase: EYM_01955.
5. 3-Methyl-2-oxobutanoic acid <=> L-Valine. Reaction R01214. No gene is listed for this step.
6. New starting compound: 2-Oxobutanoate => (S)-2-Aceto-2-hydroxybutanoate. Pyruvate + 2-Oxobutanoate <=> (S)-2-Aceto-2-hydroxybutanoate + CO2 (R08648, EC 2.2.1.6). Catalysed by acetolactate synthase I/II/III large subunit: EYM_07325; acetolactate synthase II small subunit: EYM_07320.
7. (S)-2-Aceto-2-hydroxybutanoate <=> (R)-3-Hydroxy-3-methyl-2-oxopentanoate (R05069, EC 1.1.1.86). Catalysed by ketol-acid reductoisomerase: EYM_04685.
8. (R)-3-Hydroxy-3-methyl-2-oxopentanoate => (R)-2,3-Dihydroxy-3-methylpentanoate. (R)-2,3-Dihydroxy-3-methylpentanoate + NADP+ <=> (R)-3-Hydroxy-3-methyl-2-oxopentanoate + NADPH + H+ (R05068, EC 1.1.1.86). Catalysed by ketol-acid reductoisomerase: EYM_04685.
9. (R)-2,3-Dihydroxy-3-methylpentanoate => (S)-3-Methyl-2-oxopentanoic acid. (R)-2,3-Dihydroxy-3-methylpentanoate <=> (S)-3-Methyl-2-oxopentanoic acid + H2O (R05070, EC 4.2.1.9). Catalysed by dihydroxy-acid dehydratase: EYM_01955.
10. (S)-3-Methyl-2-oxopentanoic acid <=> L-Isoleucine. Reaction R02199. No gene is listed for this step.

## Citrate cycle, first carbon oxidation, oxaloacetate => 2-oxoglutarate (module M00010, partly present)
1. Oxaloacetate + Acetyl-CoA => Citrate. Citrate + CoA <=> Acetyl-CoA + H2O + Oxaloacetate (R00351, EC 2.3.3.3). Catalysed by citrate (Re)-synthase: EYM_04445.
2. Citrate => Isocitrate. Reaction R01325 then R01900 or R01324. No gene is listed for this step.
3. Isocitrate => 2-Oxoglutarate. Isocitrate + NADP+ <=> Oxalosuccinate + NADPH + H+ (R01899, EC 1.1.1.42). Catalysed by isocitrate dehydrogenase: EYM_04935. Then: Oxalosuccinate <=> 2-Oxoglutarate + CO2 (R00268, EC 1.1.1.42). Catalysed by isocitrate dehydrogenase: EYM_04935. Alternatively: Isocitrate + NADP+ <=> 2-Oxoglutarate + CO2 + NADPH + H+ (R00267, EC 1.1.1.42). Catalysed by isocitrate dehydrogenase: EYM_04935.

## Isoleucine biosynthesis, pyruvate => 2-oxobutanoate (module M00535, partly present)
1. Pyruvate => (R)-2-Methylmalate. Reaction R07399. No gene is listed for this step.
2. (R)-2-Methylmalate => 2-Methylmaleate. (R)-2-Methylmalate <=> 2-Methylmaleate + H2O (R03896, EC 4.2.1.35). Catalysed by 3-isopropylmalate/(R)-2-methylmalate dehydratase large subunit: EYM_03755, EYM_03885; 3-isopropylmalate/(R)-2-methylmalate dehydratase small subunit: EYM_00620, EYM_05675.
3. 2-Methylmaleate => D-erythro-3-Methylmalate. 2-Methylmaleate + H2O <=> D-erythro-3-Methylmalate (R03898, EC 4.2.1.35). Catalysed by 3-isopropylmalate/(R)-2-methylmalate dehydratase large subunit: EYM_03755, EYM_03885; 3-isopropylmalate/(R)-2-methylmalate dehydratase small subunit: EYM_00620, EYM_05675.
4. D-erythro-3-Methylmalate => 2-Oxobutanoate. 2-Oxobutanoate + CO2 + NADH + H+ <=> D-erythro-3-Methylmalate + NAD+ (R00994, EC 1.1.1.85). Catalysed by 3-isopropylmalate dehydrogenase: EYM_06380.

## Further reactions
- L-Aspartate => 4-Phospho-L-aspartate. ATP + L-Aspartate <=> ADP + 4-Phospho-L-aspartate (R00480, EC 2.7.2.4). Catalysed by aspartate kinase: EYM_03730.
- 4-Phospho-L-aspartate => L-Aspartate 4-semialdehyde. L-Aspartate 4-semialdehyde + Orthophosphate + NADP+ <=> 4-Phospho-L-aspartate + NADPH + H+ (R02291, EC 1.2.1.11). Catalysed by aspartate-semialdehyde dehydrogenase: EYM_07630.
- Links 2-Oxoglutarate + L-Phenylalanine and L-Glutamate + Phenylpyruvate. L-Phenylalanine + 2-Oxoglutarate <=> Phenylpyruvate + L-Glutamate (R00694, EC 2.6.1.1). Catalysed by aspartate aminotransferase: EYM_05700.
- Links 2-Oxoglutarate + L-Tyrosine and L-Glutamate + 3-(4-Hydroxyphenyl)pyruvate. L-Tyrosine + 2-Oxoglutarate <=> 3-(4-Hydroxyphenyl)pyruvate + L-Glutamate (R00734, EC 2.6.1.1). Catalysed by aspartate aminotransferase: EYM_05700.
- 2-Oxoglutarate => Succinyl-CoA. 2 Reduced ferredoxin + Succinyl-CoA + CO2 + 2 H+ <=> 2 Oxidized ferredoxin + 2-Oxoglutarate + CoA (R01197, EC 1.2.7.11, 1.2.7.3). Catalysed by 2-oxoglutarate/2-oxoacid ferredoxin oxidoreductase subunit alpha: EYM_04795; 2-oxoglutarate/2-oxoacid ferredoxin oxidoreductase subunit beta: EYM_04800; 2-oxoglutarate ferredoxin oxidoreductase subunit delta: EYM_04810; 2-oxoglutarate ferredoxin oxidoreductase subunit gamma: EYM_04805.
- 2-Oxoadipate <=> L-2-Aminoadipate. L-2-Aminoadipate + 2-Oxoglutarate <=> 2-Oxoadipate + L-Glutamate (R01939, EC 2.6.1.39). Catalysed by 2-aminoadipate transaminase: EYM_03550.
- Pyruvate => Acetyl-CoA. 2 Reduced ferredoxin + Acetyl-CoA + CO2 + 2 H+ <=> 2 Oxidized ferredoxin + Pyruvate + CoA (R01196, EC 1.2.7.1, 1.2.7.11). Catalysed by pyruvate ferredoxin oxidoreductase alpha subunit: EYM_04020; pyruvate ferredoxin oxidoreductase beta subunit: EYM_04015; pyruvate ferredoxin oxidoreductase delta subunit: EYM_04025; pyruvate ferredoxin oxidoreductase gamma subunit: EYM_04030; 2-oxoglutarate/2-oxoacid ferredoxin oxidoreductase subunit alpha: EYM_04795; 2-oxoglutarate/2-oxoacid ferredoxin oxidoreductase subunit beta: EYM_04800.
- 2-Oxobutanoate => Propanoyl-CoA. 2 Oxidized ferredoxin + 2-Oxobutanoate + CoA <=> 2 Reduced ferredoxin + Propanoyl-CoA + CO2 + 2 H+ (R01199, EC 1.2.7.1). Catalysed by pyruvate ferredoxin oxidoreductase alpha subunit: EYM_04020; pyruvate ferredoxin oxidoreductase beta subunit: EYM_04015; pyruvate ferredoxin oxidoreductase delta subunit: EYM_04025; pyruvate ferredoxin oxidoreductase gamma subunit: EYM_04030.
- Oxaloacetate <=> L-Aspartate. L-Aspartate + 2-Oxoglutarate <=> Oxaloacetate + L-Glutamate (R00355, EC 2.6.1.1). Catalysed by aspartate aminotransferase: EYM_05700.
- alpha-Isopropylmalate => (2R,3S)-3-Isopropylmalate. (2R,3S)-3-Isopropylmalate <=> alpha-Isopropylmalate (R10170, EC 4.2.1.33). Catalysed by 3-isopropylmalate/(R)-2-methylmalate dehydratase large subunit: EYM_03755, EYM_03885; 3-isopropylmalate/(R)-2-methylmalate dehydratase small subunit: EYM_00620, EYM_05675.
- (2R,3S)-3-Isopropylmalate => 4-Methyl-2-oxopentanoate. (2R,3S)-3-Isopropylmalate + NAD+ <=> 4-Methyl-2-oxopentanoate + CO2 + NADH + H+ (R10052, EC 1.1.1.85). Catalysed by 3-isopropylmalate dehydrogenase: EYM_06380.
- L-Alanine <=> Pyruvate. L-Alanine + Glyoxylate <=> Pyruvate + Glycine (R00369, EC 2.6.1.-). Catalysed by 2-aminoadipate transaminase: EYM_03550.
- 2-(2'-Methylthio)ethylmalic acid <=> 3-(2'-Methylthio)ethylmalic acid (R08620, EC 4.2.1.170). Catalysed by 3-isopropylmalate/(R)-2-methylmalate dehydratase large subunit: EYM_03755, EYM_03885.
- 2-(3'-Methylthio)propylmalic acid <=> 3-(3'-Methylthio)propylmalic acid (R08624, EC 4.2.1.170). Catalysed by 3-isopropylmalate/(R)-2-methylmalate dehydratase large subunit: EYM_03755, EYM_03885.
- 2-(4'-Methylthio)butylmalic acid <=> 3-(4'-Methylthio)butylmalic acid (R08628, EC 4.2.1.170). Catalysed by 3-isopropylmalate/(R)-2-methylmalate dehydratase large subunit: EYM_03755, EYM_03885.
- 2-(5'-Methylthio)pentylmalic acid <=> 3-(5'-Methylthio)pentylmalic acid (R08634, EC 4.2.1.170). Catalysed by 3-isopropylmalate/(R)-2-methylmalate dehydratase large subunit: EYM_03755, EYM_03885.
- 2-(6'-Methylthio)hexylmalic acid <=> 3-(6'-Methylthio)hexylmalic acid (R08641, EC 4.2.1.170). Catalysed by 3-isopropylmalate/(R)-2-methylmalate dehydratase large subunit: EYM_03755, EYM_03885.
- 2-(7'-Methylthio)heptylmalic acid <=> 3-(7'-Methylthio)heptylmalic acid (R08645, EC 4.2.1.170). Catalysed by 3-isopropylmalate/(R)-2-methylmalate dehydratase large subunit: EYM_03755, EYM_03885.

## Modules complete in this genome
- Lysine biosynthesis, mediated by LysW, 2-aminoadipate => lysine (M00031)
- Ornithine biosynthesis, mediated by LysW, glutamate => ornithine (M00763)
- Leucine biosynthesis, 2-oxoisovalerate => 2-oxoisocaproate (M00432)
- Pyruvate oxidation, pyruvate => acetyl-CoA (M00307)
